Butanoate metabolism in Corynebacterium freiburgense DSM 45254
Subsystem of 1121360.3 (emmamglass/ProbioticsAndWomensHealth), a genome-scale metabolic model of Corynebacterium freiburgense DSM 45254. It holds 4 reactions and 3 genes.
The model file names no subsystems; reactions are grouped by the subsystem or pathway that their identifiers have in BiGG, VMH, KEGG or MetaCyc, so a group may be only a fragment of its pathway.
Gene identifiers with a prefix, such as caz:CARG_03200, appear to be sequence matches in KEGG and can belong to other species.

1. butanal dehydrogenase, EC 1.2.1.10, 1.2.1.57, 1.2.1.87
   Butanal + NAD + CoA ⇌ NADH + H+ + Butyryl-CoA  (cytosol)
   Genes: caz:CARG_03200

2. (S)-2-Hydroxy-2-Methyl-3-Oxobutanoate Carboxy-Lyase, EC 4.1.1.5
   H+ + (2S)-2-hydroxy-2-methyl-3-oxobutanoate → (-)-acetoin + CO2  (cytosol)
   Genes: cpg:CP316_04095

3. (S,S)-Butane-2,3-diol:NAD+ oxidoreductase, EC 1.1.1.76
   (S,S)-2,3-Butanediol + NAD ⇌ NADH + H+ + ACTN  (cytosol)
   Genes: rid:RIdsm_00422

4. Acetoin:NAD+ oxidoreductase, EC 1.1.1.-, 1.1.1.304, 1.1.1.5
   ACTN + NAD ⇌ DTYL + NADH + H+  (cytosol)
   Genes: rid:RIdsm_00422

Genes: caz:CARG_03200, cpg:CP316_04095, rid:RIdsm_00422